One subsystem of Lactobacillus farciminis strain 8-2 (Tjmoutinho/Lactobacillus), a genome-scale metabolic model of Companilactobacillus farciminis: 8 reactions and 6 genes.
The model file names no subsystems; reactions are grouped by the subsystem or pathway that their identifiers have in BiGG, VMH, KEGG or MetaCyc, so a group may be only a fragment of its pathway.

- D-Ribulose5-phosphate -> Formate + H+ + 3-4-dihydroxy-2-butanone4-phosphate in the cytosol. D-ribulose 5-phosphate formate-lyase (L-3,4-dihydroxybutan-2-one 4-phosphate-forming) (EC 4.1.99.12), encoded by 1612_._31_._peg_._195 and 1612_._31_._peg_._195.
- 4--1-D-Ribitylamino-5-aminouracil + 3-4-dihydroxy-2-butanone4-phosphate <-> 2 H2O + Phosphate + H+ + 6-7-Dimethyl-8--1-D-ribityllumazine in the cytosol. 5-amino-6-(D-ribitylamino)uracil butanedionetransferase (EC 2.5.1.78), encoded by 1612_._31_._peg_._194.
- H+ + 2 6-7-Dimethyl-8--1-D-ribityllumazine -> Riboflavin + 4--1-D-Ribitylamino-5-aminouracil in the cytosol. 6,7-Dimethyl-8-(1-D-ribityl)lumazine:6,7-dimethyl-8-(1-D-ribityl)lumazine 2,3-butanediyltransferase (EC 2.5.1.9), encoded by 1612_._31_._peg_._196.
- ATP + Riboflavin <-> ADP + FMN + H+ in the cytosol. ATP:riboflavin 5'-phosphotransferase (EC 2.7.1.26), encoded by 1612_._31_._peg_._416 and 1612_._31_._peg_._416.
- ATP + FMN -> PPi + FAD in the cytosol. ATP:FMN adenylyltransferase (EC 2.7.7.2), encoded by 1612_._31_._peg_._416 and 1612_._31_._peg_._416.
- 3 H2O + GTP -> PPi + Formate + 3 H+ + 2,5-Diamino-6-(5'-phosphoribosylamino)-4-pyrimidineone in the cytosol. GTP 7,8-8,9-dihydrolase (diphosphate-forming) (EC 3.5.4.25), encoded by 1612_._31_._peg_._195.
- H2O + H+ + 2,5-Diamino-6-(5'-phosphoribosylamino)-4-pyrimidineone -> NH3 + 5-Amino-6--5-phosphoribosylaminouracil in the cytosol. 2,5-Diamino-6-hydroxy-4-(5-phosphoribosylamino)-pyrimidine 2-aminohydrolase (EC 3.5.4.26), encoded by (1612_._31_._peg_._197 and 1612_._31_._peg_._197) or 1612_._31_._peg_._211.
- NADP + 5-Amino-6--5-phosphoribitylaminouracil <-> NADPH + H+ + 5-Amino-6--5-phosphoribosylaminouracil in the cytosol. 5-amino-6-(5-phosphoribitylamino)uracil:NADP+ 1'-oxidoreductase (EC 1.1.1.193), encoded by 1612_._31_._peg_._197 or 1612_._31_._peg_._197.

Subsystem: Riboflavin metabolism